galactolipid synthesis, eukaryotic pathway in Arabidopsis thaliana
Subsystem of ArabidopsisCoreModel (emilpaulitz/PCM), a genome-scale metabolic model of Arabidopsis thaliana. It holds 14 reactions and 8 genes.

reaction | equation | compartment | EC | gene rule | PMID
monogalactosyldiacylglycerol synthase | UDP-alpha-D-galactose [chloroplast] + [GL0201] DG(16:0/18:2(9Z,12Z)), eukaryotic [chloroplastMembrane] → H+ [chloroplast] + Uridine diphosphate [chloroplast] + [GL0501] MGDG(16:0/18:2(9Z,12Z)), eukaryotic [chloroplastMembrane] | several | 2.4.1.46 | MGDC or MGD1 or MGD2 | -
digalactosyldiacylglycerol synthase | UDP-alpha-D-galactose [chloroplast] + [GL0501] MGDG(16:0/18:2(9Z,12Z)), eukaryotic [chloroplastMembrane] → H+ [chloroplast] + Uridine diphosphate [chloroplast] + [GL0501] DGDG(16:0/18:2(9Z,12Z)), eukaryotic [chloroplastMembrane] | several | 2.4.1.241 | DGD1 or DGD2 | -
sn-2 acyl-lipid omega-3 desaturase, chloroplastic | 2 H+ [chloroplast] + O2 [chloroplast] + 2 Reduced ferredoxin [chloroplast] + [GL0501] DGDG(16:0/18:2(9Z,12Z)), eukaryotic [chloroplastMembrane] → 2 H2O [chloroplast] + 2 Oxidized ferredoxin [chloroplast] + [GL0501] DGDG(16:0/18:3(9Z,12Z,15Z)), eukaryotic [chloroplastMembrane] | several | 1.14.19.35 | FAD7 or FAD8 | -
sn-2 acyl-lipid omega-3 desaturase, chloroplastic | 2 H+ [chloroplast] + O2 [chloroplast] + 2 Reduced ferredoxin [chloroplast] + [GL0501] MGDG(16:0/18:2(9Z,12Z)), eukaryotic [chloroplastMembrane] → 2 H2O [chloroplast] + 2 Oxidized ferredoxin [chloroplast] + [GL0501] MGDG(16:0/18:3(9Z,12Z,15Z)), eukaryotic [chloroplastMembrane] | several | 1.14.19.35 | FAD7 or FAD8 | -
monogalactosyldiacylglycerol synthase | UDP-alpha-D-galactose [chloroplast] + [GL0201] DG(18:2(9Z,12Z)/18:2(9Z,12Z)) [chloroplastMembrane] → H+ [chloroplast] + Uridine diphosphate [chloroplast] + [GL0501] MGDG(18:2(9Z,12Z)/18:2(9Z,12Z)) [chloroplastMembrane] | several | 2.4.1.46 | MGDC or MGD1 or MGD2 | -
digalactosyldiacylglycerol synthase | UDP-alpha-D-galactose [chloroplast] + [GL0501] MGDG(18:2(9Z,12Z)/18:2(9Z,12Z)) [chloroplastMembrane] → H+ [chloroplast] + Uridine diphosphate [chloroplast] + [GL0501] DGDG(18:2(9Z,12Z)/18:2(9Z,12Z)) [chloroplastMembrane] | several | 2.4.1.241 | DGD1 or DGD2 | -
sn-2 acyl-lipid omega-3 desaturase, chloroplastic | 2 H+ [chloroplast] + O2 [chloroplast] + 2 Reduced ferredoxin [chloroplast] + [GL0501] DGDG(18:2(9Z,12Z)/18:2(9Z,12Z)) [chloroplastMembrane] → 2 H2O [chloroplast] + 2 Oxidized ferredoxin [chloroplast] + [GL0501] DGDG(18:2(9Z,12Z)_18:3(9Z,12Z,15Z)) [chloroplastMembrane] | several | 1.14.19.35 | FAD7 or FAD8 | -
sn-2 acyl-lipid omega-3 desaturase, chloroplastic | 2 H+ [chloroplast] + O2 [chloroplast] + 2 Reduced ferredoxin [chloroplast] + [GL0501] DGDG(18:2(9Z,12Z)_18:3(9Z,12Z,15Z)) [chloroplastMembrane] → 2 H2O [chloroplast] + 2 Oxidized ferredoxin [chloroplast] + [GL0501] DGDG(18:3(9Z,12Z,15Z)/18:3(9Z,12Z,15Z)) [chloroplastMembrane] | several | 1.14.19.35 | FAD7 or FAD8 | -
sn-2 acyl-lipid omega-3 desaturase, chloroplastic | 2 H+ [chloroplast] + O2 [chloroplast] + 2 Reduced ferredoxin [chloroplast] + [GL0501] MGDG(18:2(9Z,12Z)/18:2(9Z,12Z)) [chloroplastMembrane] → 2 H2O [chloroplast] + 2 Oxidized ferredoxin [chloroplast] + [GL0501] MGDG(18:2(9Z,12Z)_18:3(9Z,12Z,15Z)) [chloroplastMembrane] | several | 1.14.19.35 | FAD7 or FAD8 | -
sn-2 acyl-lipid omega-3 desaturase, chloroplastic | 2 H+ [chloroplast] + O2 [chloroplast] + 2 Reduced ferredoxin [chloroplast] + [GL0501] MGDG(18:2(9Z,12Z)_18:3(9Z,12Z,15Z)) [chloroplastMembrane] → 2 H2O [chloroplast] + 2 Oxidized ferredoxin [chloroplast] + [GL0501] MGDG(18:3(9Z,12Z,15Z)/18:3(9Z,12Z,15Z)) [chloroplastMembrane] | several | 1.14.19.35 | FAD7 or FAD8 | -
monogalactosyldiacylglycerol synthase | UDP-alpha-D-galactose [chloroplast] + [GL0201] DG(18:1(9Z)_18:2(9Z,12Z)) [chloroplastMembrane] → H+ [chloroplast] + Uridine diphosphate [chloroplast] + [GL0501] MGDG(18:1(9Z)/18:2(9Z,12Z)) [chloroplastMembrane] | several | 2.4.1.46 | MGDC or MGD1 or MGD2 | -
digalactosyldiacylglycerol synthase | UDP-alpha-D-galactose [chloroplast] + [GL0501] MGDG(18:1(9Z)/18:2(9Z,12Z)) [chloroplastMembrane] → H+ [chloroplast] + Uridine diphosphate [chloroplast] + [GL0501] DGDG(18:1(9Z)_18:2(9Z,12Z)) [chloroplastMembrane] | several | 2.4.1.241 | DGD1 or DGD2 | -
omega-6 fatty acid desaturase, chloroplastic | 2 H+ [chloroplast] + O2 [chloroplast] + 2 Reduced ferredoxin [chloroplast] + [GL0501] DGDG(18:1(9Z)_18:2(9Z,12Z)) [chloroplastMembrane] → 2 H2O [chloroplast] + 2 Oxidized ferredoxin [chloroplast] + [GL0501] DGDG(18:2(9Z,12Z)/18:2(9Z,12Z)) [chloroplastMembrane] | several | 1.14.19.23 | FAD6 | -
omega-6 fatty acid desaturase, chloroplastic | 2 H+ [chloroplast] + O2 [chloroplast] + 2 Reduced ferredoxin [chloroplast] + [GL0501] MGDG(18:1(9Z)/18:2(9Z,12Z)) [chloroplastMembrane] → 2 H2O [chloroplast] + 2 Oxidized ferredoxin [chloroplast] + [GL0501] MGDG(18:2(9Z,12Z)/18:2(9Z,12Z)) [chloroplastMembrane] | several | 1.14.19.23 | FAD6 | -